# Glycerolipid metabolism - Rhizobium leguminosarum bv. trifolii WSM1689
KEGG pathway rlb00561
Organism: Rhizobium leguminosarum bv. trifolii WSM1689 (Prokaryotes > Bacteria > Alphaproteobacteria > Rhizobium)
Projected from a reference pathway through KEGG orthologs, so not all of it need apply to this organism.
Class: Metabolism > Lipid metabolism

## Reactions
- 1-Acyl-sn-glycerol 3-phosphate => Phosphatidate. Phosphatidate + CoA <=> 1-Acyl-sn-glycerol 3-phosphate + Acyl-CoA (R02241, EC 2.3.1.51). Catalysed by 1-acyl-sn-glycerol-3-phosphate acyltransferase: RLEG3_30405.
- UDP-glucose => UDP-6-sulfoquinovose. UDP-glucose + Sulfite <=> UDP-6-sulfoquinovose + H2O (R05775, EC 3.13.1.1). Catalysed by UDP-sulfoquinovose synthase: RLEG3_28550.
- Glycerol => sn-Glycerol 3-phosphate. ATP + Glycerol <=> ADP + sn-Glycerol 3-phosphate (R00847, EC 2.7.1.30). Catalysed by glycerol kinase: RLEG3_00630, RLEG3_21895, RLEG3_26220.
- Acyl phosphate + sn-Glycerol 3-phosphate => 1-Acyl-sn-glycerol 3-phosphate. Acyl phosphate + sn-Glycerol 3-phosphate <=> 1-Acyl-sn-glycerol 3-phosphate + Orthophosphate (R12241, EC 2.3.1.275). Catalysed by acyl phosphate:glycerol-3-phosphate acyltransferase: RLEG3_17375.
- 1,2-Diacyl-sn-glycerol => Phosphatidate. ATP + 1,2-Diacyl-sn-glycerol <=> ADP + Phosphatidate (R02240, EC 2.7.1.107). Catalysed by diacylglycerol kinase (ATP): RLEG3_22210.
- Digalactosyl-diacylglycerol => 1,2-Diacyl-3-beta-D-galactosyl-sn-glycerol. Digalactosyl-diacylglycerol + H2O <=> 1,2-Diacyl-3-beta-D-galactosyl-sn-glycerol + D-Galactose (R04470, EC 3.2.1.22). Catalysed by alpha-galactosidase: RLEG3_06465, RLEG3_06490, RLEG3_09900.
- 1,2-Diacyl-sn-glycerol => 1,2-Diacyl-3-alpha-D-glucosyl-sn-glycerol. UDP-glucose + 1,2-Diacyl-sn-glycerol <=> UDP + 1,2-Diacyl-3-alpha-D-glucosyl-sn-glycerol (R10850, EC 2.4.1.337). Catalysed by 1,2-diacylglycerol 3-alpha-glucosyltransferase/glucuronosyltransferase: RLEG3_26140.
- Glycerone => Glycerone phosphate. Phosphoenolpyruvate + Glycerone <=> Pyruvate + Glycerone phosphate (R01012, EC 2.7.1.121). Catalysed by phosphoenolpyruvate---glycerone phosphotransferase subunit DhaK: RLEG3_07450, RLEG3_22890; phosphoenolpyruvate---glycerone phosphotransferase subunit DhaL: RLEG3_07445, RLEG3_22865; phosphoenolpyruvate---glycerone phosphotransferase subunit DhaM: RLEG3_22870.
- D-Glyceraldehyde <=> D-Glycerate. D-Glyceraldehyde + NAD+ + H2O <=> D-Glycerate + NADH + H+ (R01752, EC 1.2.1.3). Catalysed by aldehyde dehydrogenase (NAD+): RLEG3_08355, RLEG3_22040.
- D-Glycerate => 2-Phospho-D-glycerate. D-Glycerate + ATP <=> 2-Phospho-D-glycerate + ADP (R08572, EC 2.7.1.165). Catalysed by glycerate 2-kinase: RLEG3_18295.
- Glycerol <=> D-Glyceraldehyde. Glycerol + NADP+ <=> D-Glyceraldehyde + NADPH + H+ (R01041, EC 1.1.1.2). Catalysed by alcohol dehydrogenase (NADP+): RLEG3_24330.
- Acyl-[acyl-carrier protein] => Acyl phosphate. Acyl-[acyl-carrier protein] + Orthophosphate <=> Acyl phosphate + Acyl-carrier protein (R12240, EC 2.3.1.274). Catalysed by phosphate acyltransferase: RLEG3_16845.

## Compounds on the reference map, across all species
UDP-glucose; Acyl-CoA; sn-Glycerol 3-phosphate; D-Glucose 1-phosphate; Glycerone phosphate; Glycerol; Fatty acid; Acyl-[acyl-carrier protein]; Glycerone; 3-Phospho-D-glycerate; D-Glycerate; Phosphatidate; Triacylglycerol; D-Glyceraldehyde; 2-Phospho-D-glycerate; 1,2-Diacyl-sn-glycerol; 1-Acyl-sn-glycerol 3-phosphate; 3-Hydroxypropanal; 1-Acylglycerol; Acyl phosphate; Propane-1,3-diol; 1,2-Diacyl-3-beta-D-galactosyl-sn-glycerol; 3-D-Glucosyl-1,2-diacylglycerol; 2-Acyl-3-O-(beta-D-galactosyl)-sn-glycerol; 1,2-Diacyl-3-[3-(alpha-D-N-acetylneuraminyl)-beta-D-galactosyl]-sn-glycerol; 3-beta-D-Galactosyl-sn-glycerol; Digalactosyl-diacylglycerol; Acyl1-monogalactosyl-diacylglycerol; Diglucosyldiacylglycerol; Glycerophosphoglycoglycerolipid; Lipoteichoic acid; 1,2-Diacyl-3-alpha-D-glucosyl-sn-glycerol; alpha-Kojibiosyldiacylglycerol; UDP-6-sulfoquinovose; Sulfoquinovosyldiacylglycerol; Glycerophosphoglycoglycerolipid; Lipoteichoic acid; 1,2-Diacyl-3-O-[beta-D-galactosyl-(1->6)-beta-D-galactosyl]-sn-glycerol

## Related pathways
- Glycolysis / Gluconeogenesis; Fatty acid degradation; Glycerophospholipid metabolism
